Transport, extracellular in Afipia birgiae 34632 (part 2 of 2)
Subsystem of AGORA 1.03 Afipia birgiae 34632, a genome-scale metabolic model of Afipia birgiae 34632. It holds 158 reactions and 194 genes.

reaction | equation | compartment | EC | gene rule | PMID
IND3ACt2r: Indole-3-acetate transport in via proton symport reversible | H+ [extracellular space] + indole-3-acetate [extracellular space] <-> H+ [cytosol] + indole-3-acetate [cytosol] | several | - | - | -
ISETACabc: isethionate transport via ABC system | ATP [cytosol] + H2O [cytosol] + Isethionic acid [extracellular space] -> ADP [cytosol] + H+ [cytosol] + Isethionic acid [cytosol] + phosphate [cytosol] | several | - | unknown gene and g.25402.CDS.4267 and g.25402.CDS.4698 | -
LCYSTabc: L-cysteate transport via ABC system | L-cysteate(1-) [extracellular space] + ATP [cytosol] + H2O [cytosol] -> L-cysteate(1-) [cytosol] + ADP [cytosol] + H+ [cytosol] + phosphate [cytosol] | several | - | g.25402.CDS.4698 and unknown gene and g.25402.CDS.4267 | -
LEUabc: L-leucine transport via ABC system | ATP [cytosol] + H2O [cytosol] + L-leucine [extracellular space] -> ADP [cytosol] + H+ [cytosol] + L-leucine [cytosol] + phosphate [cytosol] | several | - | (g.25402.CDS.2647 or g.25402.CDS.2919 or g.25402.CDS.4828 or g.25402.CDS.2986 or g.25402.CDS.3629 or g.25402.CDS.4185 or g.25402.CDS.4056 or g.25402.CDS.3731 or g.25402.CDS.1185 or g.25402.CDS.3872 or g.25402.CDS.417 or g.25402.CDS.2868 or g.25402.CDS.3929 or g.25402.CDS.3794 or g.25402.CDS.2271 or g.25402.CDS.1700 or g.25402.CDS.1206 or g.25402.CDS.2611 or g.25402.CDS.644 or g.25402.CDS.118 or g.25402.CDS.3089 or g.25402.CDS.3851 or g.25402.CDS.2638) or (g.25402.CDS.847 or g.25402.CDS.2799 or g.25402.CDS.2428 or g.25402.CDS.2500 or g.25402.CDS.3038 or g.25402.CDS.866 or g.25402.CDS.3328 or g.25402.CDS.3560) or (g.25402.CDS.3498 or g.25402.CDS.4725 or g.25402.CDS.4689 or g.25402.CDS.1452 or g.25402.CDS.3624 or g.25402.CDS.3947 or g.25402.CDS.2110 or g.25402.CDS.2709 or g.25402.CDS.2136 or g.25402.CDS.408 or g.25402.CDS.1954 or g.25402.CDS.3324 or g.25402.CDS.1088 or g.25402.CDS.3262 or g.25402.CDS.683 or g.25402.CDS.515 or g.25402.CDS.7 or g.25402.CDS.3316) or (g.25402.CDS.989 or g.25402.CDS.1422 or g.25402.CDS.2047 or g.25402.CDS.320 or g.25402.CDS.3125 or g.25402.CDS.4683 or g.25402.CDS.2859 or g.25402.CDS.2046 or g.25402.CDS.3705 or g.25402.CDS.236 or g.25402.CDS.4363 or g.25402.CDS.1333 or g.25402.CDS.1810 or g.25402.CDS.3118 or g.25402.CDS.3363 or g.25402.CDS.3737 or g.25402.CDS.2782 or g.25402.CDS.2566 or g.25402.CDS.3743 or g.25402.CDS.3735) or (g.25402.CDS.515 or g.25402.CDS.4436 or g.25402.CDS.3832 or g.25402.CDS.98 or g.25402.CDS.2406 or g.25402.CDS.433 or g.25402.CDS.2486 or g.25402.CDS.3402 or g.25402.CDS.1204 or g.25402.CDS.2619 or g.25402.CDS.2248 or g.25402.CDS.2119 or g.25402.CDS.493 or g.25402.CDS.318 or g.25402.CDS.3052 or g.25402.CDS.3775 or g.25402.CDS.3432 or g.25402.CDS.4017 or g.25402.CDS.2290 or g.25402.CDS.4255 or g.25402.CDS.3508 or g.25402.CDS.2586 or g.25402.CDS.1310) or (g.25402.CDS.2095 or g.25402.CDS.1962) | -
LYSt3r: L-lysine transport out via proton antiport reversible | H+ [extracellular space] + L-lysinium(1+) [cytosol] <-> H+ [cytosol] + L-lysinium(1+) [extracellular space] | several | - | g.25402.CDS.3201 | -
L_LACt2r: L-Lactate Reversible Transport via Proton Symport | H+ [extracellular space] + (S)-lactate [extracellular space] <-> H+ [cytosol] + (S)-lactate [cytosol] | several | - | g.25402.CDS.3911 or g.25402.CDS.970 | -
MALTHXabc: maltohexaose transport via ABC system | ATP [cytosol] + H2O [cytosol] + Maltohexaose [extracellular space] -> ADP [cytosol] + H+ [cytosol] + Maltohexaose [cytosol] + phosphate [cytosol] | several | - | (g.25402.CDS.2193 or g.25402.CDS.333 or g.25402.CDS.2850) or (g.25402.CDS.2286 or g.25402.CDS.138 or g.25402.CDS.2403 or g.25402.CDS.3976) or g.25402.CDS.2724 | -
MALTTRabc: Maltotriose transport via ABC system | ATP [cytosol] + H2O [cytosol] + maltotriose [extracellular space] -> ADP [cytosol] + H+ [cytosol] + maltotriose [cytosol] + phosphate [cytosol] | several | 3.6.3 | g.25402.CDS.2724 and (g.25402.CDS.3976 or g.25402.CDS.2403 or g.25402.CDS.2286 or g.25402.CDS.138) and unknown gene and (g.25402.CDS.333 or g.25402.CDS.2850 or g.25402.CDS.2193) | -
MALTabc: maltose transport via ABC system | ATP [cytosol] + H2O [cytosol] + Maltose [extracellular space] -> ADP [cytosol] + H+ [cytosol] + Maltose [cytosol] + phosphate [cytosol] | several | 3.6.3.19 | g.25402.CDS.2724 or (g.25402.CDS.1798 and unknown genes or ((g.25402.CDS.2286 or g.25402.CDS.138 or g.25402.CDS.3976 or g.25402.CDS.2403) and unknown gene and (g.25402.CDS.2193 or g.25402.CDS.2850 or g.25402.CDS.333)) | -
MALt2r: L-malate reversible transport via proton symport | H+ [extracellular space] + (S)-malate(2-) [extracellular space] <-> H+ [cytosol] + (S)-malate(2-) [cytosol] | several | - | g.25402.CDS.2870 | -
MANabc: mannose transport via ABC transporter | ATP [cytosol] + H2O [cytosol] + D-Mannose [extracellular space] -> ADP [cytosol] + H+ [cytosol] + D-Mannose [cytosol] + phosphate [cytosol] | several | - | - | -
METALAabc: L-methionyl-L-alanine transport via ABC system | ATP [cytosol] + H2O [cytosol] + L-methionyl-L-alanine [extracellular space] -> ADP [cytosol] + H+ [cytosol] + L-methionyl-L-alanine [cytosol] + phosphate [cytosol] | several | - | g.25402.CDS.2120 or g.25402.CDS.2258 or (g.25402.CDS.3493 or g.25402.CDS.2216 or g.25402.CDS.5037) or g.25402.CDS.4524 | -
METSOXR1r: L-methionine-S-oxide reductase, reversible | L-Methionine Sulfoxide + Reduced thioredoxin <-> H2O + L-methionine + Oxidized thioredoxin | cytosol | - | g.25402.CDS.147 or g.25402.CDS.3162 | -
METt2r: L-methionine reversible transport via proton symport | H+ [extracellular space] + L-methionine [extracellular space] <-> H+ [cytosol] + L-methionine [cytosol] | several | - | - | -
MK8t: Menaquinone Secretion/ Uptake (Menaquinone 8) | Menaquinone 8 [cytosol] <-> Menaquinone 8 [extracellular space] | several | - | - | -
MNLt6: mannitol transport in via proton symport | H+ [extracellular space] + D-Mannitol [extracellular space] <-> H+ [cytosol] + D-Mannitol [cytosol] | several | - | - | -
MNt2: manganese transport in via proton symport | H+ [extracellular space] + Mn2+ [extracellular space] -> H+ [cytosol] + Mn2+ [cytosol] | several | - | g.25402.CDS.1396 or g.25402.CDS.137 | -
MOPSabc: MOPS transport via ABC system | ATP [cytosol] + H2O [cytosol] + 3-(n-Morpholino)Propanesulfonic Acid [extracellular space] -> ADP [cytosol] + H+ [cytosol] + 3-(n-Morpholino)Propanesulfonic Acid [cytosol] + phosphate [cytosol] | several | - | unknown gene and g.25402.CDS.4267 and g.25402.CDS.4698 | -
MSO3abc: methanesulfonate transport via ABC system (periplasm) | ATP [cytosol] + H2O [cytosol] + methanesulfonate [extracellular space] -> ADP [cytosol] + H+ [cytosol] + methanesulfonate [cytosol] + phosphate [cytosol] | several | - | unknown gene and g.25402.CDS.4267 and g.25402.CDS.4698 | -
N2Ot: Nitrous oxide transport, diffusion | Nitrous oxide [extracellular space] <-> Nitrous oxide [cytosol] | several | - | - | -
N2t: Nitrogen transport, diffusion | Nitrogen [extracellular space] <-> Nitrogen [cytosol] | several | - | - | -
NACt2r: Nicotinic acid transport by proton symport reversible | H+ [cytosol] + Nicotinate [cytosol] <-> H+ [extracellular space] + Nicotinate [extracellular space] | several | - | - | -
NAt3_1: Sodium Proton Antiporter (H:Na Is 1:1) | H+ [extracellular space] + Sodium [cytosol] <-> H+ [cytosol] + Sodium [extracellular space] | several | - | (g.25402.CDS.4718 or g.25402.CDS.395 or g.25402.CDS.4648) or (unknown gene and (g.25402.CDS.4718 or g.25402.CDS.395 or g.25402.CDS.4648)) | -
NCAMt2r: Nicotinamide transport by proton symport reversible | H+ [cytosol] + Nicotinamide [cytosol] <-> H+ [extracellular space] + Nicotinamide [extracellular space] | several | - | - | -
NH4tb: Transport of Ammonium ion | Ammonium [extracellular space] <-> Ammonium [cytosol] | several | - | g.25402.CDS.4631 or g.25402.CDS.4546 | -
NO2t2r: nitrite transport in via proton symport, reversible | H+ [extracellular space] + Nitrite [extracellular space] <-> H+ [cytosol] + Nitrite [cytosol] | several | - | g.25402.CDS.3456 | -
NO3abc: nitrate transport via ABC system | ATP [cytosol] + H2O [cytosol] + Nitrate [extracellular space] -> ADP [cytosol] + H+ [cytosol] + Nitrate [cytosol] + phosphate [cytosol] | several | - | 1197906.5.peg.1975 and 1197906.5.peg.1977 and 1197906.5.peg.1978 and 1197906.5.peg.1979 | -
NO3t2: nitrate transport in via proton symport | H+ [extracellular space] + Nitrate [extracellular space] -> H+ [cytosol] + Nitrate [cytosol] | several | - | g.25402.CDS.3456 | -
O2t: O2 Transport (Diffusion) | O2 [extracellular space] <-> O2 [cytosol] | several | - | unknown gene | -
OCDCEAtr: Fatty Acid Transport via Diffusion | octadecenoate (n-C18:1) [extracellular space] <-> octadecenoate (n-C18:1) [cytosol] | several | - | - | -
ORNt2r: orntithine reversible transport in via proton symport | H+ [extracellular space] + Ornithine [extracellular space] <-> H+ [cytosol] + Ornithine [cytosol] | several | - | - | -
PBt: Lead (Pb+2) ABC transporter | ATP [cytosol] + H2O [cytosol] + Lead [cytosol] -> ADP [cytosol] + H+ [cytosol] + Lead [extracellular space] + phosphate [cytosol] | several | - | g.25402.CDS.5157 or g.25402.CDS.2425 or g.25402.CDS.3264 or g.25402.CDS.4882 or g.25402.CDS.3327 or g.25402.CDS.618 or g.25402.CDS.5108 or g.25402.CDS.5147 or g.25402.CDS.520 | -
PHEt2r: L-phenylalanine reversible transport via proton symport | H+ [extracellular space] + L-phenylalanine [extracellular space] <-> H+ [cytosol] + L-phenylalanine [cytosol] | several | - | - | -
PIabc: phosphate transport via ABC system | ATP [cytosol] + H2O [cytosol] + phosphate [extracellular space] -> ADP [cytosol] + H+ [cytosol] + 2 phosphate [cytosol] | several | 3.6.3.27 | g.25402.CDS.2956 and g.25402.CDS.2493 and (g.25402.CDS.2142 or g.25402.CDS.2158) and g.25402.CDS.2356 | -
PIt6b: Transport of Orthophosphate | H+ [extracellular space] + phosphate [extracellular space] <-> H+ [cytosol] + phosphate [cytosol] | several | - | g.25402.CDS.2814 | -
PIt7ir | 3 Sodium [extracellular space] + phosphate [extracellular space] -> 3 Sodium [cytosol] + phosphate [cytosol] | several | - | g.25402.CDS.1253 | -
PPAt2: propionate transporter, irreversible | propionate [cytosol] -> propionate [extracellular space] | several | - | - | -
PPIt2e: Diphosphate export via proton symport | H+ [cytosol] + Diphosphate [cytosol] -> H+ [extracellular space] + Diphosphate [extracellular space] | several | - | g.25402.CDS.2814 | -
PPPNt2r: 3-phenylpropionate transport via proton symport, reversible | H+ [extracellular space] + Phenylpropanoate [extracellular space] <-> H+ [cytosol] + Phenylpropanoate [cytosol] | several | - | g.25402.CDS.3160 | -
PROPAT4te: Transport of Proline via Pat4 | L-proline [extracellular space] <-> L-proline [cytosol] | several | - | g.25402.CDS.232 | -
PROabc: L-proline transport via ABC system | ATP [cytosol] + H2O [cytosol] + L-proline [extracellular space] -> ADP [cytosol] + H+ [cytosol] + phosphate [cytosol] + L-proline [cytosol] | several | - | g.25402.CDS.3204 or g.25402.CDS.3271 | -
PROt2: L proline transport in via proton symport | H+ [extracellular space] + L-proline [extracellular space] -> H+ [cytosol] + L-proline [cytosol] | several | - | g.25402.CDS.232 | -
PTRCabc: Putrescine-ABC transport | ATP [cytosol] + H2O [cytosol] + Putrescine [extracellular space] -> ADP [cytosol] + H+ [cytosol] + phosphate [cytosol] + Putrescine [cytosol] | several | 3.6.3.31 | unknown genes and g.25402.CDS.362 and unknown gene and g.25402.CDS.69 and g.25402.CDS.449 | -
PYDAMabc: Pyridoxamine transport via ECF transporter | ATP [cytosol] + H2O [cytosol] + Pyridoxamine [extracellular space] -> ADP [cytosol] + H+ [cytosol] + phosphate [cytosol] + Pyridoxamine [cytosol] | several | - | - | -
PYDXNabc: Pyridoxine transport via ECF transporter | ATP [cytosol] + H2O [cytosol] + Pyridoxine [extracellular space] -> ADP [cytosol] + H+ [cytosol] + phosphate [cytosol] + Pyridoxine [cytosol] | several | - | - | -
PYDXabc: Pyridoxal transport via ECF transporter | ATP [cytosol] + H2O [cytosol] + Pyridoxal [extracellular space] -> ADP [cytosol] + H+ [cytosol] + phosphate [cytosol] + Pyridoxal [cytosol] | several | - | - | -
Q8abc: Ubiquinone-8 uptake via ABC transporter | ATP [cytosol] + H2O [cytosol] + Ubiquinone-8 [extracellular space] -> ADP [cytosol] + H+ [cytosol] + phosphate [cytosol] + Ubiquinone-8 [cytosol] | several | - | - | -
RIBFLVt2r: riboflavin transport in via proton symport reversible | H+ [extracellular space] + Riboflavin [extracellular space] <-> H+ [cytosol] + Riboflavin [cytosol] | several | - | unknown gene | -
SERt2r: L-serine reversible transport via proton symport | H+ [extracellular space] + L-serine [extracellular space] <-> H+ [cytosol] + L-serine [cytosol] | several | - | - | -
SHEMEabc: Siroheme transport via ABC system | ATP [cytosol] + H2O [cytosol] + Siroheme [extracellular space] -> ADP [cytosol] + H+ [cytosol] + phosphate [cytosol] + Siroheme [cytosol] | several | - | - | -
SO4t2: sulfate transport in via proton symport | H+ [extracellular space] + sulfate [extracellular space] <-> H+ [cytosol] + sulfate [cytosol] | several | - | g.25402.CDS.907 | -
SPMDabc: spermidine transport via ABC system | ATP [cytosol] + H2O [cytosol] + Spermidine [extracellular space] -> ADP [cytosol] + H+ [cytosol] + phosphate [cytosol] + Spermidine [cytosol] | several | 3.6.3.31 | g.25402.CDS.449 and unknown genes and g.25402.CDS.362 and unknown genes and g.25402.CDS.69 | -
SRTNt2: Dopamine transport out via proton symport | H+ [cytosol] + serotonin(1+) [cytosol] -> H+ [extracellular space] + serotonin(1+) [extracellular space] | several | - | - | -
SUCCt2r: succinate transport via proton symport | H+ [extracellular space] + Succinate [extracellular space] <-> H+ [cytosol] + Succinate [cytosol] | several | - | (g.25402.CDS.3455 or g.25402.CDS.4207) or g.25402.CDS.2870 | -
SUCRt2: sucrose transport in via proton symport | H+ [extracellular space] + Sucrose [extracellular space] -> H+ [cytosol] + Sucrose [cytosol] | several | - | - | -
SULFACabc: sulfoacetate transport via ABC system | ATP [cytosol] + H2O [cytosol] + sulfoacetate [extracellular space] -> ADP [cytosol] + H+ [cytosol] + phosphate [cytosol] + sulfoacetate [cytosol] | several | - | unknown gene and g.25402.CDS.4267 and g.25402.CDS.4698 | -
SULabc: sulfate transport via ABC system | ATP [cytosol] + H2O [cytosol] + sulfate [extracellular space] -> ADP [cytosol] + H+ [cytosol] + phosphate [cytosol] + sulfate [cytosol] | several | 3.6.3.25 | g.25402.CDS.4145 and (g.25402.CDS.4209 or g.25402.CDS.4353) and (g.25402.CDS.4100 or g.25402.CDS.4107) and (g.25402.CDS.4478 or g.25402.CDS.4284) | -
TAURabc: taurine transport via ABC system | ATP [cytosol] + H2O [cytosol] + Taurine [extracellular space] -> ADP [cytosol] + H+ [cytosol] + phosphate [cytosol] + Taurine [cytosol] | several | 3.6.3.36 | (g.25402.CDS.4698 and g.25402.CDS.4267 and unknown gene) or g.25402.CDS.4943 | -
THMDt2r: Thymidine Transport in via Proton Symport Reversible | H+ [extracellular space] + Thymidine [extracellular space] <-> H+ [cytosol] + Thymidine [cytosol] | several | - | - | -
THRt2r: L-threonine reversible transport via proton symport | H+ [extracellular space] + L-threonine [extracellular space] <-> H+ [cytosol] + L-threonine [cytosol] | several | - | - | -
TRYPTAt2: Tryptamine transport out via proton symport | H+ [cytosol] + tryptaminium [cytosol] -> H+ [extracellular space] + tryptaminium [extracellular space] | several | - | - | -
TSULabc: thiosulfate transport via ABC system | ATP [cytosol] + H2O [cytosol] + thiosulfate(2-) [extracellular space] -> ADP [cytosol] + H+ [cytosol] + phosphate [cytosol] + thiosulfate(2-) [cytosol] | several | 3.6.3.25 | (g.25402.CDS.4209 or g.25402.CDS.4353) or g.25402.CDS.4145 | -
TYMt2r: Tyramine transport in via proton symport reversible | H+ [extracellular space] + tyraminium [extracellular space] <-> H+ [cytosol] + tyraminium [cytosol] | several | - | - | -
TYRt2r: L-tyrosine reversible transport via proton symport | H+ [extracellular space] + L-tyrosine [extracellular space] <-> H+ [cytosol] + L-tyrosine [cytosol] | several | - | - | -
URAt2: uracil transport in via proton symport | H+ [extracellular space] + uracil [extracellular space] -> H+ [cytosol] + uracil [cytosol] | several | - | - | -
URIt2r: Uridine Transport in via Proton Symport Reversible | H+ [extracellular space] + Uridine [extracellular space] <-> H+ [cytosol] + Uridine [cytosol] | several | - | - | -
VALabc: L-valine transport via ABC system | ATP [cytosol] + H2O [cytosol] + L-valine [extracellular space] -> ADP [cytosol] + H+ [cytosol] + phosphate [cytosol] + L-valine [cytosol] | several | - | (g.25402.CDS.118 or g.25402.CDS.3089 or g.25402.CDS.644 or g.25402.CDS.3851 or g.25402.CDS.2638 or g.25402.CDS.1206 or g.25402.CDS.2611 or g.25402.CDS.3929 or g.25402.CDS.2271 or g.25402.CDS.3794 or g.25402.CDS.1700 or g.25402.CDS.3872 or g.25402.CDS.2868 or g.25402.CDS.417 or g.25402.CDS.3731 or g.25402.CDS.1185 or g.25402.CDS.4185 or g.25402.CDS.4056 or g.25402.CDS.2919 or g.25402.CDS.2986 or g.25402.CDS.4828 or g.25402.CDS.3629 or g.25402.CDS.2647) or (g.25402.CDS.3560 or g.25402.CDS.3328 or g.25402.CDS.866 or g.25402.CDS.3038 or g.25402.CDS.2500 or g.25402.CDS.2428 or g.25402.CDS.2799 or g.25402.CDS.847) or (g.25402.CDS.7 or g.25402.CDS.3316 or g.25402.CDS.1088 or g.25402.CDS.683 or g.25402.CDS.3262 or g.25402.CDS.515 or g.25402.CDS.2709 or g.25402.CDS.2136 or g.25402.CDS.408 or g.25402.CDS.1954 or g.25402.CDS.3324 or g.25402.CDS.3498 or g.25402.CDS.4725 or g.25402.CDS.4689 or g.25402.CDS.1452 or g.25402.CDS.3947 or g.25402.CDS.3624 or g.25402.CDS.2110) or (g.25402.CDS.1333 or g.25402.CDS.236 or g.25402.CDS.2046 or g.25402.CDS.3705 or g.25402.CDS.4363 or g.25402.CDS.320 or g.25402.CDS.2859 or g.25402.CDS.4683 or g.25402.CDS.3125 or g.25402.CDS.989 or g.25402.CDS.2047 or g.25402.CDS.1422 or g.25402.CDS.3735 or g.25402.CDS.3743 or g.25402.CDS.2782 or g.25402.CDS.2566 or g.25402.CDS.3118 or g.25402.CDS.1810 or g.25402.CDS.3737 or g.25402.CDS.3363) or (g.25402.CDS.515 or g.25402.CDS.4436 or g.25402.CDS.3832 or g.25402.CDS.2406 or g.25402.CDS.98 or g.25402.CDS.433 or g.25402.CDS.2486 or g.25402.CDS.3402 or g.25402.CDS.1204 or g.25402.CDS.2619 or g.25402.CDS.2119 or g.25402.CDS.2248 or g.25402.CDS.493 or g.25402.CDS.318 or g.25402.CDS.3775 or g.25402.CDS.3052 or g.25402.CDS.4017 or g.25402.CDS.3432 or g.25402.CDS.4255 or g.25402.CDS.2290 or g.25402.CDS.3508 or g.25402.CDS.2586 or g.25402.CDS.1310) | -
VALt2r: L-valine reversible transport via proton symport | H+ [extracellular space] + L-valine [extracellular space] <-> H+ [cytosol] + L-valine [cytosol] | several | - | - | -
XANt2: xanthine transport in via proton symport | H+ [extracellular space] + Xanthine [extracellular space] -> H+ [cytosol] + Xanthine [cytosol] | several | - | g.25402.CDS.4251 | -
r2137: Major Facilitator(MFS) TCDB:2.A.1.14.6 | Chloride [extracellular space] <-> Chloride [cytosol] | several | - | unknown gene | -
COBALTt5: cobalt transport in/out via permease (no H+) | Co2+ [cytosol] <-> Co2+ [extracellular space] | several | - | g.25402.CDS.61 | -
Coabc: Cobalt transport via ABC system | ATP [cytosol] + Co2+ [extracellular space] + H2O [cytosol] -> ADP [cytosol] + Co2+ [cytosol] + H+ [cytosol] + phosphate [cytosol] | several | - | - | -
Cuabc: Copper transport via ABC system | ATP [cytosol] + Cu2+ [extracellular space] + H2O [cytosol] -> ADP [cytosol] + Cu2+ [cytosol] + H+ [cytosol] + phosphate [cytosol] | several | 3.6.3.4 | g.25402.CDS.4882 or g.25402.CDS.2425 or g.25402.CDS.3264 or g.25402.CDS.5157 or g.25402.CDS.520 or g.25402.CDS.3679 or g.25402.CDS.5147 or g.25402.CDS.5108 or g.25402.CDS.618 or g.25402.CDS.3327 | -
Cut1: Copper export via ATPase | ATP [cytosol] + Cu2+ [cytosol] + H2O [cytosol] -> ADP [cytosol] + Cu2+ [extracellular space] + H+ [cytosol] + phosphate [cytosol] | several | 3.6.3, 3.6.3.4 | g.25402.CDS.5157 or g.25402.CDS.2425 or g.25402.CDS.3264 or g.25402.CDS.4882 or g.25402.CDS.3327 or g.25402.CDS.5108 or g.25402.CDS.618 or g.25402.CDS.5147 or g.25402.CDS.520 or g.25402.CDS.3679 | -
MG2abc: magnesium transport via ABC system | ATP [cytosol] + H2O [cytosol] + magnesium [extracellular space] -> ADP [cytosol] + H+ [cytosol] + magnesium [cytosol] + phosphate [cytosol] | several | 3.6.3.2 | unknown gene | -
MGt5: magnesium transport in/out via permease (no H+) | magnesium [cytosol] <-> magnesium [extracellular space] | several | - | g.25402.CDS.61 | -